Cardiolipin Biosynthesis CL(i-12:0/i-18:0/i-18:0/20:0) (PW481112)

Organism: Homo sapiens
Category: Metabolic

Description:
Cardiolipin (CL) is an important component of the inner mitochondrial membrane where it constitutes about 20% of the total lipid composition. It is essential for the optimal function of numerous enzymes that are involved in mitochondrial energy metabolism (Wikipedia). Cardiolipin biosynthesis occurs mainly in the mitochondria, but there also exists an alternative synthesis route for CDP-diacylglycerol that takes place in the endoplasmic reticulum. This second route may supplement this pathway. All membrane-localized enzymes are coloured dark green in the image. First, dihydroxyacetone phosphate (or glycerone phosphate) from glycolysis is used by the cytosolic enzyme glycerol-3-phosphate dehydrogenase [NAD(+)] to synthesize sn-glycerol 3-phosphate. Second, the mitochondrial outer membrane enzyme glycerol-3-phosphate acyltransferase esterifies an acyl-group to the sn-1 position of sn-glycerol 3-phosphate to form 1-acyl-sn-glycerol 3-phosphate (lysophosphatidic acid or LPA). Third, the enzyme 1-acyl-sn-glycerol-3-phosphate acyltransferase converts LPA into phosphatidic acid (PA or 1,2-diacyl-sn-glycerol 3-phosphate) by esterifying an acyl-group to the sn-2 position of the glycerol backbone. PA is then transferred to the inner mitochondrial membrane to continue cardiolipin synthesis. Fourth, magnesium-dependent phosphatidate cytidylyltransferase catalyzes the conversion of PA into CDP-diacylglycerol. Fifth, CDP-diacylglycerol--glycerol-3-phosphate 3-phosphatidyltransferase synthesizes phosphatidylglycerophosphate (PGP). Sixth, phosphatidylglycerophosphatase and protein-tyrosine phosphatase dephosphorylates PGP to form phosphatidylglycerol (PG). Last, cardiolipin synthase catalyzes the synthesis of cardiolipin by transferring a phosphatidyl group from a second CDP-diacylglycerol to PG. It requires a divalent metal cation cofactor.

Proteins:
Glycerol-3-phosphate dehydrogenase [NAD(+)], cytoplasmic (GPD1, P21695); 1-Acyl-sn-glycerol-3-phosphate acyltransferase epsilon (AGPAT5, Q9NUQ2); Phosphatidate cytidylyltransferase 2 (CDS2, O95674); CDP-diacylglycerol--glycerol-3-phosphate 3-phosphatidyltransferase, mitochondrial (PGS1, Q32NB8); Phosphatidylglycerophosphatase and protein-tyrosine phosphatase 1 (PTPMT1, Q8WUK0); Cardiolipin synthase (CRLS1, Q9UJA2); Glycerol-3-phosphate acyltransferase

Genes in the diagram:
GPAM

Metabolites:
CDP-DG(i-12:0/i-18:0); Coenzyme A; Cytidine monophosphate; Cytidine triphosphate; Dihydroxyacetone phosphate; Glycerol 3-phosphate; Hydrogen Ion; Isododecanoyl-CoA; Isooctadecanoyl-CoA; LysoPA(i-12:0/0:0); NAD; NADH; PA(i-12:0/i-18:0); PG(16:0/16:0); PGP(i-12:0/i-18:0); Phosphate; Pyrophosphate; Water

Reactions among these elements:
1. Dihydroxyacetone phosphate + NADH => Glycerol 3-phosphate + NAD; catalysed by Glycerol-3-phosphate dehydrogenase [NAD(+)], cytoplasmic (GPD1)
2. Isododecanoyl-CoA + Glycerol 3-phosphate => Coenzyme A + LysoPA(i-12:0/0:0); catalysed by Glycerol-3-phosphate acyltransferase (GPAM)
3. LysoPA(i-12:0/0:0) + Isooctadecanoyl-CoA => PA(i-12:0/i-18:0) + Coenzyme A; catalysed by 1-Acyl-sn-glycerol-3-phosphate acyltransferase epsilon (AGPAT5)
4. Cytidine triphosphate + PA(i-12:0/i-18:0) => Pyrophosphate + CDP-DG(i-12:0/i-18:0); catalysed by Phosphatidate cytidylyltransferase 2 (CDS2)
5. CDP-DG(i-12:0/i-18:0) + Glycerol 3-phosphate => PGP(i-12:0/i-18:0) + Cytidine monophosphate; catalysed by CDP-diacylglycerol--glycerol-3-phosphate 3-phosphatidyltransferase, mitochondrial (PGS1)

References:
PMID 16678169, PMID 21173190, PMID 22409430, PMID 18238778, PMID 16460752